# Microbial metabolism in diverse environments - Limosilactobacillus fermentum F-6
KEGG pathway lff01120
Organism: Limosilactobacillus fermentum F-6 (Prokaryotes > Bacteria > Bacilli > Limosilactobacillus)
Derived from the reference map by orthology, which does not show that the pathway is active here.
Class: Pathway map

[Pentose phosphate pathway (Pentose phosphate cycle) (module M00004, complete in this genome)]
1. beta-D-Glucose 6-phosphate <=> D-Glucono-1,5-lactone 6-phosphate. beta-D-Glucose 6-phosphate + NADP+ <=> D-Glucono-1,5-lactone 6-phosphate + NADPH + H+ (R02736, EC 1.1.1.363, 1.1.1.49). Catalysed by glucose-6-phosphate 1-dehydrogenase: LBFF_1944. Alternatively: beta-D-Glucose 6-phosphate + NAD+ <=> D-Glucono-1,5-lactone 6-phosphate + NADH + H+ (R10907, EC 1.1.1.363). Catalysed by glucose-6-phosphate 1-dehydrogenase: LBFF_1944.
2. D-Glucono-1,5-lactone 6-phosphate <=> 6-Phospho-D-gluconate. D-Glucono-1,5-lactone 6-phosphate + H2O <=> 6-Phospho-D-gluconate (R02035, EC 3.1.1.31). Catalysed by 6-phosphogluconolactonase: LBFF_0582, LBFF_1756.
3. 6-Phospho-D-gluconate <=> D-Ribulose 5-phosphate. 6-Phospho-D-gluconate + NADP+ <=> D-Ribulose 5-phosphate + CO2 + NADPH + H+ (R01528, EC 1.1.1.44). Catalysed by 6-phosphogluconate dehydrogenase: LBFF_1945. Alternatively: 6-Phospho-D-gluconate + NAD+ <=> D-Ribulose 5-phosphate + CO2 + NADH + H+ (R10221, EC 1.1.1.343). Catalysed by 6-phosphogluconate dehydrogenase: LBFF_1945.
4. D-Ribulose 5-phosphate <=> D-Xylulose 5-phosphate (R01529, EC 5.1.3.1). Catalysed by ribulose-phosphate 3-epimerase: LBFF_1358.
5. From the product of step 3: D-Ribulose 5-phosphate <=> D-Ribose 5-phosphate. D-Ribose 5-phosphate <=> D-Ribulose 5-phosphate (R01056, EC 5.3.1.6). Catalysed by ribose 5-phosphate isomerase A: LBFF_0275, LBFF_1907.
6. D-Ribose 5-phosphate + D-Xylulose 5-phosphate <=> Sedoheptulose 7-phosphate + D-Glyceraldehyde 3-phosphate. Sedoheptulose 7-phosphate + D-Glyceraldehyde 3-phosphate <=> D-Ribose 5-phosphate + D-Xylulose 5-phosphate (R01641, EC 2.2.1.1). Catalysed by transketolase: LBFF_1905, LBFF_1908.
7. Sedoheptulose 7-phosphate + D-Glyceraldehyde 3-phosphate <=> D-Erythrose 4-phosphate + D-Fructose 6-phosphate (R08575, EC 2.2.1.2). Catalysed by transaldolase: LBFF_1906.
8. D-Erythrose 4-phosphate + D-Xylulose 5-phosphate <=> D-Fructose 6-phosphate + D-Glyceraldehyde 3-phosphate. D-Fructose 6-phosphate + D-Glyceraldehyde 3-phosphate <=> D-Erythrose 4-phosphate + D-Xylulose 5-phosphate (R01067, EC 2.2.1.1). Catalysed by transketolase: LBFF_1905, LBFF_1908.
9. D-Fructose 6-phosphate <=> alpha-D-Glucose 6-phosphate. alpha-D-Glucose 6-phosphate <=> D-Fructose 6-phosphate (R13199, EC 5.3.1.9). Catalysed by glucose-6-phosphate isomerase: LBFF_1865.
10. alpha-D-Glucose 6-phosphate <=> beta-D-Glucose 6-phosphate (R02739, EC 5.3.1.9). Catalysed by glucose-6-phosphate isomerase: LBFF_1865.

[Phosphate acetyltransferase-acetate kinase pathway, acetyl-CoA => acetate (module M00579, complete in this genome)]
1. Acetyl-CoA <=> Acetyl phosphate. Acetyl-CoA + Orthophosphate <=> CoA + Acetyl phosphate (R00230, EC 2.3.1.8). Catalysed by phosphate acetyltransferase: eutD (LBFF_0413).
2. Acetyl phosphate <=> Acetate. ATP + Acetate <=> ADP + Acetyl phosphate (R00315, EC 2.7.2.1). Catalysed by acetate kinase: LBFF_0568.

[Reductive pentose phosphate cycle (Calvin cycle) (module M00165, partly present)]
1. CO2 + D-Ribulose 1,5-bisphosphate <=> 3-Phospho-D-glycerate. Reaction R00024. No gene is listed for this step.
2. 3-Phospho-D-glycerate <=> 3-Phospho-D-glyceroyl phosphate. ATP + 3-Phospho-D-glycerate <=> ADP + 3-Phospho-D-glyceroyl phosphate (R01512, EC 2.7.2.3). Catalysed by phosphoglycerate kinase: LBFF_0403.
3. 3-Phospho-D-glyceroyl phosphate <=> D-Glyceraldehyde 3-phosphate. D-Glyceraldehyde 3-phosphate + Orthophosphate + NAD+ <=> 3-Phospho-D-glyceroyl phosphate + NADH + H+ (R01061, EC 1.2.1.12). Catalysed by glyceraldehyde 3-phosphate dehydrogenase (phosphorylating): LBFF_0402.
4. D-Glyceraldehyde 3-phosphate <=> Glycerone phosphate (R01015, EC 5.3.1.1). Catalysed by triosephosphate isomerase (TIM): LBFF_0404, LBFF_0454.
5. D-Glyceraldehyde 3-phosphate + Glycerone phosphate <=> D-Fructose 1,6-bisphosphate. Reaction R01068. No gene is listed for this step.
6. D-Fructose 1,6-bisphosphate <=> D-Fructose 6-phosphate. Reaction R00762. No gene is listed for this step.
7. D-Fructose 6-phosphate + D-Glyceraldehyde 3-phosphate <=> D-Erythrose 4-phosphate + D-Xylulose 5-phosphate. Reaction R01067 (LBFF_1905, LBFF_1908), as in step 8 of module M00004.
8. D-Erythrose 4-phosphate + Glycerone phosphate <=> Sedoheptulose 1,7-bisphosphate. Reaction R01829. No gene is listed for this step.
9. From the product of step 7: D-Erythrose 4-phosphate + D-Fructose 6-phosphate <=> Sedoheptulose 7-phosphate + D-Glyceraldehyde 3-phosphate. Reaction R08575 (LBFF_1906), as in step 7 of module M00004.
10. From the product of step 8: Sedoheptulose 1,7-bisphosphate <=> Sedoheptulose 7-phosphate. Reaction R01845. No gene is listed for this step.
11. Sedoheptulose 7-phosphate + D-Glyceraldehyde 3-phosphate <=> D-Ribose 5-phosphate + D-Xylulose 5-phosphate. Reaction R01641 (LBFF_1905, LBFF_1908), as in step 6 of module M00004.
12. D-Ribose 5-phosphate <=> D-Ribulose 5-phosphate. Reaction R01056 (LBFF_0275, LBFF_1907), as in step 5 of module M00004.
13. From the product of step 11: D-Xylulose 5-phosphate <=> D-Ribulose 5-phosphate. Reaction R01529 (LBFF_1358), as in step 4 of module M00004.
14. D-Ribulose 5-phosphate <=> D-Ribulose 1,5-bisphosphate. Reaction R01523. No gene is listed for this step.

[Dissimilatory nitrate reduction, nitrate => ammonia (module M00530, partly present)]
1. Nitrate <=> Nitrite. Nitrite + Acceptor + H2O <=> Nitrate + Reduced acceptor (R00798, EC 1.7.99.-). Catalysed by nitrate reductase / nitrite oxidoreductase, alpha subunit: LBFF_1167; nitrate reductase / nitrite oxidoreductase, beta subunit: LBFF_1166; nitrate reductase gamma subunit: LBFF_1164. Alternatively: Nitrate + Hydroquinone <=> Nitrite + Quinone + H2O (R09497, EC 1.7.5.1). Catalysed by nitrate reductase / nitrite oxidoreductase, alpha subunit: LBFF_1167; nitrate reductase / nitrite oxidoreductase, beta subunit: LBFF_1166; nitrate reductase gamma subunit: LBFF_1164.
2. Nitrite <=> Ammonia. Reaction R00787 or R05712. No gene is listed for this step.

[Further reactions]
Acetyl-CoA <=> Malonyl-CoA. ATP + Acetyl-CoA + HCO3- <=> ADP + Orthophosphate + Malonyl-CoA (R00742, EC 6.4.1.2). Catalysed by acetyl-CoA carboxylase, biotin carboxylase subunit: LBFF_0337, LBFF_1780; acetyl-CoA carboxylase carboxyl transferase subunit alpha: LBFF_0339; acetyl-CoA carboxylase carboxyl transferase subunit beta: LBFF_0338; acetyl-CoA carboxylase biotin carboxyl carrier protein: LBFF_0335, LBFF_1779.
Fumarate <=> (S)-Malate. (S)-Malate <=> Fumarate + H2O (R01082, EC 4.2.1.2). Catalysed by fumarate hydratase, class II: fumC (LBFF_1734).
Acetoacetyl-CoA <=> Acetyl-CoA. 2 Acetyl-CoA <=> CoA + Acetoacetyl-CoA (R00238, EC 2.3.1.9). Catalysed by acetyl-CoA C-acetyltransferase: LBFF_1081.
2-Hydroxymuconate <=> gamma-Oxalocrotonate (R03966, EC 5.3.2.6). Catalysed by 4-oxalocrotonate tautomerase: LBFF_1232.
2-Hydroxy-2,4-pentadienoate <=> 4-Hydroxy-2-oxopentanoate. 2-Hydroxy-2,4-pentadienoate + H2O <=> 4-Hydroxy-2-oxopentanoate (R02601, EC 4.2.1.80). Catalysed by 2-keto-4-pentenoate hydratase: LBFF_0654.
Acetaldehyde <=> Acetyl-CoA. Acetaldehyde + CoA + NAD+ <=> Acetyl-CoA + NADH + H+ (R00228, EC 1.2.1.10). Catalysed by acetaldehyde dehydrogenase / alcohol dehydrogenase: LBFF_0296.
2-Hydroxy-5-methyl-cis,cis-muconate <=> 2-Oxo-5-methyl-cis-muconate (R05389, EC 5.3.2.6). Catalysed by 4-oxalocrotonate tautomerase: LBFF_1232.
2-Oxoglutarate <=> Isocitrate. Isocitrate + NADP+ <=> 2-Oxoglutarate + CO2 + NADPH + H+ (R00267, EC 1.1.1.42). Catalysed by isocitrate dehydrogenase: LBFF_1004.
Isocitrate <=> Oxalosuccinate. Isocitrate + NADP+ <=> Oxalosuccinate + NADPH + H+ (R01899, EC 1.1.1.42). Catalysed by isocitrate dehydrogenase: LBFF_1004.
Oxalosuccinate <=> 2-Oxoglutarate. Oxalosuccinate <=> 2-Oxoglutarate + CO2 (R00268, EC 1.1.1.42). Catalysed by isocitrate dehydrogenase: LBFF_1004.
5-Oxopentanoate <=> Glutarate. 5-Oxopentanoate + NAD+ + H2O <=> Glutarate + NADH + H+ (R02401, EC 1.2.1.20). Catalysed by succinate-semialdehyde dehydrogenase / glutarate-semialdehyde dehydrogenase: LBFF_0046.
Glycine <=> L-Serine. 5,10-Methylenetetrahydrofolate + Glycine + H2O <=> Tetrahydrofolate + L-Serine (R00945, EC 2.1.2.1). Catalysed by glycine hydroxymethyltransferase: glyA (LBFF_0470).
D-Glycerate <=> 2-Phospho-D-glycerate. D-Glycerate + ATP <=> 2-Phospho-D-glycerate + ADP (R08572, EC 2.7.1.165). Catalysed by glycerate 2-kinase: LBFF_0506.
2-Phospho-D-glycerate <=> Phosphoenolpyruvate. 2-Phospho-D-glycerate <=> Phosphoenolpyruvate + H2O (R00658, EC 4.2.1.11). Catalysed by enolase 1/2/3: eno (LBFF_0405).
4-Methylbenzyl alcohol <=> p-Tolualdehyde. 4-Methylbenzyl alcohol + NAD+ <=> p-Tolualdehyde + NADH + H+ (R05282, EC 1.1.1.90). Catalysed by aryl-alcohol dehydrogenase: adhC (LBFF_1039).
2-Methylbenzyl alcohol <=> 2-Methylbenzaldehyde. 2-Methylbenzyl alcohol + NAD+ <=> 2-Methylbenzaldehyde + NADH + H+ (R05348, EC 1.1.1.90). Catalysed by aryl-alcohol dehydrogenase: adhC.
3-Methylbenzyl alcohol <=> 3-Methylbenzaldehyde. 3-Methylbenzyl alcohol + NAD+ <=> 3-Methylbenzaldehyde + NADH + H+ (R05347, EC 1.1.1.90). Catalysed by aryl-alcohol dehydrogenase: adhC.
(3S)-3-Hydroxyadipyl-CoA <=> 3-Oxoadipyl-CoA. (3S)-3-Hydroxyadipyl-CoA + NAD+ <=> 3-Oxoadipyl-CoA + NADH + H+ (R06941, EC 1.1.1.157). Catalysed by 3-hydroxybutyryl-CoA dehydrogenase: LBFF_1090.
Formate + Tetrahydrofolate <=> 10-Formyltetrahydrofolate. Tetrahydrofolate + Formate + ATP <=> ADP + Orthophosphate + 10-Formyltetrahydrofolate (R00943, EC 6.3.4.3). Catalysed by formate--tetrahydrofolate ligase: LBFF_0119.
10-Formyltetrahydrofolate <=> 5,10-Methenyltetrahydrofolate. 5,10-Methenyltetrahydrofolate + H2O <=> 10-Formyltetrahydrofolate + H+ (R01655, EC 3.5.4.9). Catalysed by methylenetetrahydrofolate dehydrogenase (NADP+) / methenyltetrahydrofolate cyclohydrolase: LBFF_1377.
5,10-Methenyltetrahydrofolate <=> 5,10-Methylenetetrahydrofolate. 5,10-Methylenetetrahydrofolate + NADP+ <=> 5,10-Methenyltetrahydrofolate + NADPH (R01220, EC 1.5.1.5). Catalysed by methylenetetrahydrofolate dehydrogenase (NADP+) / methenyltetrahydrofolate cyclohydrolase: LBFF_1377.
L-Aspartate <=> 4-Phospho-L-aspartate. ATP + L-Aspartate <=> ADP + 4-Phospho-L-aspartate (R00480, EC 2.7.2.4). Catalysed by aspartate kinase: LBFF_0902.
4-Phospho-L-aspartate <=> L-Aspartate 4-semialdehyde. L-Aspartate 4-semialdehyde + Orthophosphate + NADP+ <=> 4-Phospho-L-aspartate + NADPH + H+ (R02291, EC 1.2.1.11). Catalysed by aspartate-semialdehyde dehydrogenase: LBFF_0909.
Benzyl alcohol <=> Benzaldehyde. Benzyl alcohol + NAD+ <=> Benzaldehyde + NADH + H+ (R01763, EC 1.1.1.90). Catalysed by aryl-alcohol dehydrogenase: adhC.
Nitric oxide <=> Nitrous oxide. 2 Nitric oxide + 2 Ferrocytochrome c + 2 H+ <=> Nitrous oxide + 2 Ferricytochrome c + H2O (R00294, EC 1.7.2.5). Catalysed by nitric oxide reductase subunit B: LBFF_1818.
Pyruvate <=> Phosphoenolpyruvate. ATP + Pyruvate <=> ADP + Phosphoenolpyruvate (R00200, EC 2.7.1.40). Catalysed by pyruvate kinase: LBFF_0917.
Pyruvate <=> Acetyl-CoA. Pyruvate + CoA + NAD+ <=> Acetyl-CoA + CO2 + NADH + H+ (R00209, EC 1.2.1.104). Catalysed by pyruvate dehydrogenase E1 component subunit alpha: LBFF_1257; pyruvate dehydrogenase E1 component subunit beta: LBFF_1256; dihydrolipoyl dehydrogenase: LBFF_1254; pyruvate dehydrogenase E2 component (dihydrolipoyllysine-residue acetyltransferase): LBFF_1255.
Succinate semialdehyde <=> Succinate. Succinate semialdehyde + NAD+ + H2O <=> Succinate + NADH + H+ (R00713, EC 1.2.1.16). Catalysed by succinate-semialdehyde dehydrogenase / glutarate-semialdehyde dehydrogenase: LBFF_0046.
Succinate semialdehyde <=> Succinate. Succinate semialdehyde + NADP+ + H2O <=> Succinate + NADPH + H+ (R00714, EC 1.2.1.16, 1.2.1.79). Catalysed by succinate-semialdehyde dehydrogenase / glutarate-semialdehyde dehydrogenase: LBFF_0046.
(S)-3-Hydroxybutanoyl-CoA <=> Acetoacetyl-CoA. (S)-3-Hydroxybutanoyl-CoA + NADP+ <=> Acetoacetyl-CoA + NADPH + H+ (R01976, EC 1.1.1.157). Catalysed by 3-hydroxybutyryl-CoA dehydrogenase: LBFF_1090.
2-Oxoglutarate <=> Succinyl-CoA. 2-Oxoglutarate + CoA + NAD+ <=> Succinyl-CoA + CO2 + NADH + H+ (R08549, EC 1.2.1.105). Catalysed by dihydrolipoyl dehydrogenase: LBFF_1254.
L-Glutamate <=> 4-Aminobutanoate. L-Glutamate <=> 4-Aminobutanoate + CO2 (R00261, EC 4.1.1.15). Catalysed by glutamate decarboxylase: gadB (LBFF_1109).
3-Phospho-D-glycerate <=> 3-Phosphonooxypyruvate. 3-Phospho-D-glycerate + NAD+ <=> 3-Phosphonooxypyruvate + NADH + H+ (R01513, EC 1.1.1.95). Catalysed by D-3-phosphoglycerate dehydrogenase / 2-oxoglutarate reductase: LBFF_0795, LBFF_0940, LBFF_1989.
D-Fructose 6-phosphate <=> D-Erythrose 4-phosphate. D-Fructose 6-phosphate + Orthophosphate <=> Acetyl phosphate + D-Erythrose 4-phosphate + H2O (R00761, EC 4.1.2.22). Catalysed by xylulose-5-phosphate/fructose-6-phosphate phosphoketolase: LBFF_1931.
D-Ribose 5-phosphate <=> 5-Phospho-alpha-D-ribose 1-diphosphate. ATP + D-Ribose 5-phosphate <=> AMP + 5-Phospho-alpha-D-ribose 1-diphosphate (R01049, EC 2.7.6.1). Catalysed by ribose-phosphate pyrophosphokinase: LBFF_0212, LBFF_0615.
L-Serine <=> O-Acetyl-L-serine. L-Serine + Acetyl-CoA <=> O-Acetyl-L-serine + CoA (R00586, EC 2.3.1.30). Catalysed by serine O-acetyltransferase: LBFF_0368.
Hydrogen sulfide + O-Acetyl-L-serine <=> Acetate + L-Cysteine. O-Acetyl-L-serine + Hydrogen sulfide <=> L-Cysteine + Acetate (R00897, EC 2.5.1.47). Catalysed by cysteine synthase: LBFF_0369, LBFF_1067.
L-Serine <=> 5,10-Methylenetetrahydromethanopterin. L-Serine + 5,6,7,8-Tetrahydromethanopterin <=> 5,10-Methylenetetrahydromethanopterin + Glycine + H2O (R09099, EC 2.1.2.1). Catalysed by glycine hydroxymethyltransferase: glyA.
2-Phospho-D-glycerate <=> 3-Phospho-D-glycerate (R01518, EC 5.4.2.11). Catalysed by 2,3-bisphosphoglycerate-dependent phosphoglycerate mutase: LBFF_0140, LBFF_0271.
alpha-D-Glucose 6-phosphate <=> beta-D-Fructose 6-phosphate (R02740, EC 5.3.1.9). Catalysed by glucose-6-phosphate isomerase: LBFF_1865.
D-Gluconic acid <=> 6-Phospho-D-gluconate. ATP + D-Gluconic acid <=> ADP + 6-Phospho-D-gluconate (R01737, EC 2.7.1.12). Catalysed by gluconokinase: LBFF_1153.
2-Dehydro-3-deoxy-D-gluconate <=> (4S)-4,6-Dihydroxy-2,5-dioxohexanoate. 2-Dehydro-3-deoxy-D-gluconate + NAD+ <=> (4S)-4,6-Dihydroxy-2,5-dioxohexanoate + NADH + H+ (R01542, EC 1.1.1.127). Catalysed by 2-dehydro-3-deoxy-D-gluconate 5-dehydrogenase: LBFF_1948.
L-Aspartate 4-semialdehyde <=> (2S,4S)-4-Hydroxy-2,3,4,5-tetrahydrodipicolinate. L-Aspartate 4-semialdehyde + Pyruvate <=> (2S,4S)-4-Hydroxy-2,3,4,5-tetrahydrodipicolinate + H2O (R10147, EC 4.3.3.7). Catalysed by 4-hydroxy-tetrahydrodipicolinate synthase: LBFF_0906.
Ammonia <=> L-Glutamine. ATP + L-Glutamate + Ammonia <=> ADP + Orthophosphate + L-Glutamine (R00253, EC 6.3.1.2). Catalysed by glutamine synthetase: LBFF_1388.
3'-Phosphoadenylyl sulfate <=> Adenylyl sulfate. 3'-Phosphoadenylyl sulfate + H2O <=> Adenylyl sulfate + Orthophosphate (R00508, EC 3.1.3.7). Catalysed by bifunctional oligoribonuclease and PAP phosphatase NrnA: LBFF_0535.
O-Succinyl-L-homoserine + Hydrogen sulfide <=> L-Homocysteine + Succinate (R01288, EC 2.5.1.48). Catalysed by cystathionine gamma-synthase: LBFF_0856.
Carbamoyl phosphate <=> Ammonia + CO2. ATP + Ammonia + HCO3- <=> ADP + Carbamoyl phosphate + H2O (R00150, EC 2.7.2.2). Catalysed by carbamate kinase: arcC (LBFF_0178), LBFF_0319.
D-Glucose 1-phosphate <=> UDP-glucose. UTP + D-Glucose 1-phosphate <=> Diphosphate + UDP-glucose (R00289, EC 2.7.7.9). Catalysed by UTP--glucose-1-phosphate uridylyltransferase: LBFF_0360.
(R)-Lactate <=> Pyruvate. (R)-Lactate + NAD+ <=> Pyruvate + NADH + H+ (R00704, EC 1.1.1.28). Catalysed by D-lactate dehydrogenase (quinone): dld (LBFF_1956); D-lactate dehydrogenase: LBFF_0031, LBFF_0653, LBFF_1207.
Ethanol <=> Acetaldehyde. Ethanol + NAD+ <=> Acetaldehyde + NADH + H+ (R00754, EC 1.1.1.1). Catalysed by acetaldehyde dehydrogenase / alcohol dehydrogenase: LBFF_0296; alcohol dehydrogenase, propanol-preferring: LBFF_1684, LBFF_1744.
alpha-D-Glucose <=> beta-D-Glucose (R01602, EC 5.1.3.3). Catalysed by aldose 1-epimerase: LBFF_1837.
beta-D-Glucose <=> beta-D-Glucose 6-phosphate. ATP + beta-D-Glucose <=> ADP + beta-D-Glucose 6-phosphate (R01600, EC 2.7.1.2). Catalysed by glucokinase: LBFF_1392.
alpha-D-Glucose <=> alpha-D-Glucose 6-phosphate. ATP + alpha-D-Glucose <=> ADP + alpha-D-Glucose 6-phosphate (R01786, EC 2.7.1.2). Catalysed by glucokinase: LBFF_1392.
D-Glucose 1-phosphate <=> alpha-D-Glucose 6-phosphate (R00959, EC 5.4.2.2). Catalysed by phosphoglucomutase: LBFF_0374.
Butanal <=> Butanoyl-CoA. Butanal + CoA + NAD+ <=> Butanoyl-CoA + NADH + H+ (R01172, EC 1.2.1.10). Catalysed by acetaldehyde dehydrogenase / alcohol dehydrogenase: LBFF_0296.
Benzoyl phosphate <=> Benzoate. Benzoyl phosphate + H2O <=> Benzoate + Orthophosphate (R01421, EC 3.6.1.7). Catalysed by acylphosphatase: LBFF_1405.
L-Homoserine <=> O-Phospho-L-homoserine. ATP + L-Homoserine <=> ADP + O-Phospho-L-homoserine (R01771, EC 2.7.1.39). Catalysed by homoserine kinase: LBFF_1263.
O-Phospho-L-homoserine <=> L-Threonine. O-Phospho-L-homoserine + H2O <=> L-Threonine + Orthophosphate (R01466, EC 4.2.3.1). Catalysed by threonine synthase: LBFF_1261.
L-Homoserine <=> L-Aspartate 4-semialdehyde. L-Homoserine + NAD+ <=> L-Aspartate 4-semialdehyde + NADH + H+ (R01773, EC 1.1.1.3). Catalysed by homoserine dehydrogenase: LBFF_0868, LBFF_1262.
L-Homoserine <=> L-Aspartate 4-semialdehyde. L-Homoserine + NADP+ <=> L-Aspartate 4-semialdehyde + NADPH + H+ (R01775, EC 1.1.1.3). Catalysed by homoserine dehydrogenase: LBFF_0868, LBFF_1262.
L-Homoserine <=> O-Succinyl-L-homoserine. Succinyl-CoA + L-Homoserine <=> CoA + O-Succinyl-L-homoserine (R01777, EC 2.3.1.46). Catalysed by homoserine O-succinyltransferase/O-acetyltransferase: LBFF_0869.
(S)-Lactate <=> Pyruvate. (S)-Lactate + NAD+ <=> Pyruvate + NADH + H+ (R00703, EC 1.1.1.27). Catalysed by L-lactate dehydrogenase: LBFF_0372, LBFF_0611, LBFF_0845, LBFF_1566, LBFF_1732.
(S)-Lactate <=> (S)-Malate. (S)-Malate <=> (S)-Lactate + CO2 (R11074, EC 4.1.1.101). Catalysed by malolactic enzyme: LBFF_1737.
N-Succinyl-LL-2,6-diaminoheptanedioate <=> LL-2,6-Diaminoheptanedioate. N-Succinyl-LL-2,6-diaminoheptanedioate + H2O <=> Succinate + LL-2,6-Diaminoheptanedioate (R02734, EC 3.5.1.18). Catalysed by succinyl-diaminopimelate desuccinylase: LBFF_0057, LBFF_0830, LBFF_1117.
LL-2,6-Diaminoheptanedioate <=> meso-2,6-Diaminoheptanedioate (R02735, EC 5.1.1.7). Catalysed by diaminopimelate epimerase: dapF (LBFF_0901).
meso-2,6-Diaminoheptanedioate <=> L-Lysine. meso-2,6-Diaminoheptanedioate <=> L-Lysine + CO2 (R00451, EC 4.1.1.20). Catalysed by diaminopimelate decarboxylase: LBFF_0903.
2-Carboxy-2,5-dihydro-5-oxofuran-2-acetate <=> 2-Oxo-2,3-dihydrofuran-5-acetate. 2-Carboxy-2,5-dihydro-5-oxofuran-2-acetate <=> 2-Oxo-2,3-dihydrofuran-5-acetate + CO2 (R03470, EC 4.1.1.44). Catalysed by 4-carboxymuconolactone decarboxylase: LBFF_1258.
O-Phospho-L-serine <=> 3-Phosphonooxypyruvate. O-Phospho-L-serine + 2-Oxoglutarate <=> 3-Phosphonooxypyruvate + L-Glutamate (R04173, EC 2.6.1.52). Catalysed by phosphoserine aminotransferase: LBFF_0794.
2,3,4,5-Tetrahydrodipicolinate <=> (2S,4S)-4-Hydroxy-2,3,4,5-tetrahydrodipicolinate. 2,3,4,5-Tetrahydrodipicolinate + NAD+ + H2O <=> (2S,4S)-4-Hydroxy-2,3,4,5-tetrahydrodipicolinate + NADH + H+ (R04198, EC 1.17.1.8). Catalysed by 4-hydroxy-tetrahydrodipicolinate reductase: LBFF_0907.
2,3,4,5-Tetrahydrodipicolinate <=> (2S,4S)-4-Hydroxy-2,3,4,5-tetrahydrodipicolinate. 2,3,4,5-Tetrahydrodipicolinate + NADP+ + H2O <=> (2S,4S)-4-Hydroxy-2,3,4,5-tetrahydrodipicolinate + NADPH + H+ (R04199, EC 1.17.1.8). Catalysed by 4-hydroxy-tetrahydrodipicolinate reductase: LBFF_0907.
N-Succinyl-LL-2,6-diaminoheptanedioate <=> N-Succinyl-2-L-amino-6-oxoheptanedioate. N-Succinyl-LL-2,6-diaminoheptanedioate + 2-Oxoglutarate <=> N-Succinyl-2-L-amino-6-oxoheptanedioate + L-Glutamate (R04475, EC 2.6.1.17). Catalysed by acetylornithine/N-succinyldiaminopimelate aminotransferase: LBFF_0732.
trans-3-Chloro-2-propene-1-ol <=> trans-3-Chloroallyl aldehyde. trans-3-Chloro-2-propene-1-ol + NAD+ <=> trans-3-Chloroallyl aldehyde + NADH + H+ (R05233, EC 1.1.1.1). Catalysed by acetaldehyde dehydrogenase / alcohol dehydrogenase: LBFF_0296; alcohol dehydrogenase, propanol-preferring: LBFF_1684, LBFF_1744.
cis-3-Chloro-2-propene-1-ol <=> cis-3-Chloroallyl aldehyde. cis-3-Chloro-2-propene-1-ol + NAD+ <=> cis-3-Chloroallyl aldehyde + NADH + H+ (R05234, EC 1.1.1.1). Catalysed by acetaldehyde dehydrogenase / alcohol dehydrogenase: LBFF_0296; alcohol dehydrogenase, propanol-preferring: LBFF_1684, LBFF_1744.
1-Hydroxymethylnaphthalene <=> 1-Naphthaldehyde. 1-Hydroxymethylnaphthalene + NAD+ <=> 1-Naphthaldehyde + NADH + H+ (R06917, EC 1.1.1.1). Catalysed by acetaldehyde dehydrogenase / alcohol dehydrogenase: LBFF_0296; alcohol dehydrogenase, propanol-preferring: LBFF_1684, LBFF_1744.
(2-Naphthyl)methanol <=> 2-Naphthaldehyde. (2-Naphthyl)methanol + NAD+ <=> 2-Naphthaldehyde + NADH + H+ (R06927, EC 1.1.1.1). Catalysed by acetaldehyde dehydrogenase / alcohol dehydrogenase: LBFF_0296; alcohol dehydrogenase, propanol-preferring: LBFF_1684, LBFF_1744.
scyllo-Inositol <=> 2,4,6/3,5-Pentahydroxycyclohexanone. scyllo-Inositol + NADP+ <=> 2,4,6/3,5-Pentahydroxycyclohexanone + NADPH + H+ (R09954, EC 1.1.1.-). Catalysed by scyllo-inositol 2-dehydrogenase (NADP+): LBFF_1590.

[Modules complete in this genome]
Pentose phosphate pathway (Pentose phosphate cycle) (M00004)
Pentose phosphate pathway, oxidative phase, glucose-6P => ribulose-5P (M00006)
Pentose phosphate pathway, non-oxidative phase, fructose-6P => ribose-5P (M00007)
Phosphate acetyltransferase-acetate kinase pathway, acetyl-CoA => acetate (M00579)
